A KEGG organism pathway
Organism: Halobacteriovorax sp. BALOs_7 (Prokaryotes > Bacteria > Bdellovibrionota > Halobacteriovorax)
Projected from a reference pathway through KEGG orthologs, so not all of it need apply to this organism.

Reactions
* 1-Hydroxymethylnaphthalene => 1-Naphthaldehyde. 1-Hydroxymethylnaphthalene + NAD+ <=> 1-Naphthaldehyde + NADH + H+ (R06917, EC 1.1.1.1). Catalysed by S-(hydroxymethyl)glutathione dehydrogenase / alcohol dehydrogenase: frmA (BALOs_0356).
* (2-Naphthyl)methanol => 2-Naphthaldehyde. (2-Naphthyl)methanol + NAD+ <=> 2-Naphthaldehyde + NADH + H+ (R06927, EC 1.1.1.1). Catalysed by S-(hydroxymethyl)glutathione dehydrogenase / alcohol dehydrogenase: frmA.

The pathway described above: Degradation of aromatic compounds - Halobacteriovorax sp. BALOs_7
KEGG pathway hax01220
Class: Pathway map

Microorganisms are known to be capable of degrading diverse chemical substances including man-made chemicals in the environment that are mostly aromatic compounds. This diagram illustrates combination patterns of reaction modules for biodegradation of aromatic compounds, consisting of three main types of ring dihydroxylation modules, followed by meta- or ortho-cleavage modules, together with an optional preprocessing module for converting methyl group to carboxyl group on the aromatic ring.
